Histidine Biosynthesis in Nitrobacter winogradskyi
Subsystem of Nitrobacter winogradskyi Nb-255 SEED model (ModelSEED/ProjectNotebooks), a genome-scale metabolic model of Nitrobacter winogradskyi. It holds 8 reactions and 11 genes.

- 2-Oxoglutarate + L-histidinol-phosphate <=> L-Glutamate + imidazole acetol-phosphate in the cytosol. 5-Amino-2-oxopentanoate:2-oxoglutarate aminotransferase (EC 2.6.1.9), encoded by peg.227.
- NAD + L-Histidinol <=> NADH + H+ + L-Histidinal in the cytosol. L-Histidinol:NAD+ oxidoreductase (EC 1.1.1.23), encoded by peg.717.
- H2O + NAD + L-Histidinal <=> NADH + 2 H+ + L-Histidine in the cytosol. L-Histidinal:NAD+ oxidoreductase (EC 1.1.1.23), encoded by peg.717.
- ATP + PRPP => PPi + Phosphoribosyl-ATP in the cytosol. 1-(5-Phospho-D-ribosyl)-ATP:pyrophosphate phosphoribosyl-transferase (EC 2.4.2.17), encoded by peg.2467 and peg.2468.
- H2O + Phosphoribosyl-ATP => PPi + Phosphoribosyl-AMP in the cytosol. Phosphoribosyl-ATP pyrophosphohydrolase (EC 3.6.1.31), encoded by peg.2199 and peg.591.
- H2O + Phosphoribosyl-AMP <=> phosphoribosylformiminoaicar-phosphate in the cytosol. 1-(5-phospho-D-ribosyl)-AMP 1,6-hydrolase (EC 3.5.4.19), encoded by peg.2199 and peg.591.
- L-Glutamine + phosphoribulosylformimino-AICAR-phosphate => L-Glutamate + H+ + D-erythro-imidazol-glycerol-phosphate + AICAR in the cytosol. Imidazole-glycerol-3-phosphate synthase (EC 2.4.2.-), encoded by (peg.2271 and peg.2272) or (peg.592 and peg.594).
- D-erythro-imidazol-glycerol-phosphate => H2O + imidazole acetol-phosphate in the cytosol. D-erythro-1-(Imidazol-4-yl)glycerol 3-phosphate hydro-lyase (EC 4.2.1.19), encoded by peg.596.

Genes: peg.227, peg.717, peg.2467, peg.2468, peg.2199, peg.591, peg.596, peg.2271, peg.2272, peg.592, peg.594